One subsystem of 148942.549 (emmamglass/Bacterial_Pathogens_GENRE_Database), a genome-scale metabolic model of Streptococcus equi subsp. equi: 3 reactions and 2 genes.
The model file names no subsystems; reactions are grouped by the subsystem or pathway that their identifiers have in BiGG, VMH, KEGG or MetaCyc, so a group may be only a fragment of its pathway.
The model names genes by KEGG entries, such as caph:CGC49_06600. These are probably homologs, not this organism's own genes.

1. rxn07804, EC 1.-.-.-
   Trinitrotoluene + 2 NADPH + 2 H+ ⇌ 4-Hydroxylamino-2,6-dinitrotoluene + H2O + 2 NADP  (cytosol)
   Genes: caph:CGC49_06600 or sli:Slin_2079

2. rxn07807, EC 1.-.-.-
   2 NADH + 2 H+ + Trinitrotoluene ⇌ H2O + 2 NAD + 4-Hydroxylamino-2,6-dinitrotoluene  (cytosol)
   Genes: caph:CGC49_06600 or sli:Slin_2079

3. rxn07832, EC 1.-.-.-
   2 NADH + 2 H+ + Trinitrotoluene ⇌ 2-Hydroxylamino-4,6-dinitrotoluene + H2O + 2 NAD  (cytosol)
   Genes: caph:CGC49_06600 or sli:Slin_2079

Genes: caph:CGC49_06600, sli:Slin_2079

Subsystem: Nitrotoluene degradation